Path2Models BMID000000141779: Sulfur metabolism
Organism: Streptococcus pyogenes serotype M28 (strain MGAS6180)
2 reactions and 4 genes.
The model assigns no subsystems; reactions are grouped by the KEGG pathway of their KEGG reaction, so a group may be only a fragment of its pathway. Arrows are two-way because the pipeline did not curate directions.

- acetate + L-cysteine zwitterion <=> O-acetyl-L-serine zwitterion + hydrogen sulfide in the intracellular. O3-acetyl-L-serine:hydrogen-sulfide 2-amino-2-carboxyethyltransferase (EC 2.5.1.47, 2.5.1.49, 2.5.1.65, 4.2.99.8), encoded by M28_Spy1370 or MetaCyc_GHAD_1435_MONOMER.
- CoA + O-acetyl-L-serine zwitterion <=> acetyl-CoA(4-) + L-serine in the intracellular. acetyl-CoA:L-serine O-acetyltransferase (EC 2.3.1.30), encoded by M28_Spy1646 or MetaCyc_GHAD_1719_MONOMER.